# Biosynthesis of siderophore group nonribosomal peptides - Bacillus subtilis subsp. subtilis BAB-1
KEGG pathway bsy01053
Organism: Bacillus subtilis subsp. subtilis BAB-1 (Prokaryotes > Bacteria > Bacilli > Bacillus)
Genes are placed on KEGG's reference pathway by orthology. The organism may not use every step.
Class: Metabolism > Metabolism of terpenoids and polyketides

[Reactions]
* Chorismate <=> Isochorismate (R01717, EC 5.4.4.2). Catalysed by isochorismate synthase: I653_15410; menaquinone-specific isochorismate synthase: I653_14780.
* Isochorismate => (2S,3S)-2,3-Dihydro-2,3-dihydroxybenzoate. Isochorismate + H2O <=> (2S,3S)-2,3-Dihydro-2,3-dihydroxybenzoate + Pyruvate (R03037, EC 3.3.2.1). Catalysed by bifunctional isochorismate lyase / aryl carrier protein: I653_15400.
* (2S,3S)-2,3-Dihydro-2,3-dihydroxybenzoate => 2,3-Dihydroxybenzoate. (2S,3S)-2,3-Dihydro-2,3-dihydroxybenzoate + NAD+ <=> 2,3-Dihydroxybenzoate + NADH + H+ (R01505, EC 1.3.1.28). Catalysed by 2,3-dihydro-2,3-dihydroxybenzoate dehydrogenase: I653_15415.
* 2,3-Dihydroxybenzoate => Enterochelin. 6 ATP + 3 2,3-Dihydroxybenzoate + 3 L-Serine <=> Enterochelin + 6 AMP + 6 Diphosphate (R07644, EC 6.3.2.14). Catalysed by bifunctional isochorismate lyase / aryl carrier protein: I653_15400; 2,3-dihydroxybenzoate---[aryl-carrier protein] ligase: I653_15405.

[Other genes on the map]
* I653_15395: hypothetical protein [K04780; EC 6.2.1.66]
